Cardiolipin Biosynthesis CL(15:0/16:0/i-16:0/i-21:0) (SMP0204837)

Organism: Homo sapiens
Category: Metabolic

Summary:
Cardiolipin (CL) is an important component of the inner mitochondrial membrane where it constitutes about 20% of the total lipid composition. It is essential for the optimal function of numerous enzymes that are involved in mitochondrial energy metabolism (Wikipedia). Cardiolipin biosynthesis occurs mainly in the mitochondria, but there also exists an alternative synthesis route for CDP-diacylglycerol that takes place in the endoplasmic reticulum. This second route may supplement this pathway. All membrane-localized enzymes are coloured dark green in the image. First, dihydroxyacetone phosphate (or glycerone phosphate) from glycolysis is used by the cytosolic enzyme glycerol-3-phosphate dehydrogenase [NAD(+)] to synthesize sn-glycerol 3-phosphate. Second, the mitochondrial outer membrane enzyme glycerol-3-phosphate acyltransferase esterifies an acyl-group to the sn-1 position of sn-glycerol 3-phosphate to form 1-acyl-sn-glycerol 3-phosphate (lysophosphatidic acid or LPA). Third, the enzyme 1-acyl-sn-glycerol-3-phosphate acyltransferase converts LPA into phosphatidic acid (PA or 1,2-diacyl-sn-glycerol 3-phosphate) by esterifying an acyl-group to the sn-2 position of the glycerol backbone. PA is then transferred to the inner mitochondrial membrane to continue cardiolipin synthesis. Fourth, magnesium-dependent phosphatidate cytidylyltransferase catalyzes the conversion of PA into CDP-diacylglycerol. Fifth, CDP-diacylglycerol--glycerol-3-phosphate 3-phosphatidyltransferase synthesizes phosphatidylglycerophosphate (PGP). Sixth, phosphatidylglycerophosphatase and protein-tyrosine phosphatase dephosphorylates PGP to form phosphatidylglycerol (PG). Last, cardiolipin synthase catalyzes the synthesis of cardiolipin by transferring a phosphatidyl group from a second CDP-diacylglycerol to PG. It requires a divalent metal cation cofactor.

Reactions among these elements:
1. Dihydroxyacetone phosphate + NADH => Glycerol 3-phosphate + NAD; catalyst: Glycerol-3-phosphate dehydrogenase [NAD(+)], cytoplasmic (GPD1)
2. CDP-DG(15:0/16:0) + Glycerol 3-phosphate => PGP(15:0/16:0) + Cytidine monophosphate; catalyst: CDP-diacylglycerol--glycerol-3-phosphate 3-phosphatidyltransferase, mitochondrial
3. Pentadecanoyl-CoA + Glycerol 3-phosphate => Coenzyme A + LysoPA(15:0/0:0); catalyst: Glycerol-3-phosphate acyltransferase (GPAM), glycerol-3-phosphate acyltransferase

Proteins:
Glycerol-3-phosphate dehydrogenase [NAD(+)], cytoplasmic (GPD1, P21695); 1-Acyl-sn-glycerol-3-phosphate acyltransferase epsilon (AGPAT5, Q9NUQ2); Phosphatidate cytidylyltransferase 2 (CDS2, O95674); CDP-diacylglycerol--glycerol-3-phosphate 3-phosphatidyltransferase, mitochondrial (PGS1, Q32NB8); Phosphatidylglycerophosphatase and protein-tyrosine phosphatase 1 (PTPMT1, Q8WUK0); Cardiolipin synthase (CRLS1, Q9UJA2); Glycerol-3-phosphate acyltransferase

Genes in the diagram:
GPAM

Metabolites:
CDP-DG(15:0/16:0); CDP-DG(i-16:0/i-21:0); Coenzyme A; Cytidine monophosphate; Cytidine triphosphate; Dihydroxyacetone phosphate; Glycerol 3-phosphate; Hydrogen Ion; LysoPA(15:0/0:0); NAD; NADH; PA(15:0/16:0); Pentadecanoyl-CoA; PG(16:0/16:0); PGP(15:0/16:0); Phosphate; Pyrophosphate; Water

References:
PMID 16678169, PMID 21173190, PMID 22409430, PMID 16460752, PMID 24549054, PMID 7772607, PMID 14702039, PMID 17974005